chorismate biosynthesis from 3-dehydroquinate in an organism or community that the file does not name
Subsystem of agita_genomic (mishakula-group/Dechloromonas_agitata_GSM), a genome-scale metabolic model of an organism or community that the file does not name. It holds 6 reactions and 5 genes.

1. ATP:shikimate 3-phosphotransferase (SHKK), EC 2.7.1.71
   ATP-c0 + Shikimate-c0 => H+-c0 + ADP-c0 + 3-phosphoshikimate-c0  (cytosol)
   Genes: NZ_KI912532_1_635047_634526
   KEGG R02412; MetaNetX MNXR104379

2. Shikimate:NADP+ 3-oxidoreductase (SHK3Dr), EC 1.1.1.25
   NADP-c0 + Shikimate-c0 <=> H+-c0 + NADPH-c0 + 3-Dehydroshikimate-c0  (cytosol)
   Genes: NZ_KI912532_1_1201954_1202766
   KEGG R02413; MetaNetX MNXR104378

3. Shikimate:NADP+ 5-oxidoreductase (rxn01741_c0), EC 1.1.1.25
   NADP-c0 + Shikimate-c0 <=> H+-c0 + NADPH-c0 + 5-Dehydroshikimate  (cytosol)
   Genes: NZ_KI912532_1_1201954_1202766

4. Phosphoenolpyruvate:3-phosphoshikimate 5-O-(1-carboxyvinyl)-transferase (PSCIT), EC 2.5.1.19
   Phosphoenolpyruvate-c0 + 3-phosphoshikimate-c0 <=> Phosphate-c0 + 5-O--1-Carboxyvinyl-3-phosphoshikimate-c0  (cytosol)
   Genes: NZ_KI912532_1_3309011_3307737
   KEGG R03460; MetaNetX MNXR103226

5. 5-O-(1-Carboxyvinyl)-3-phosphoshikimate phosphate-lyase (chorismate-forming) (CHORS), EC 4.2.3.5, 4.6.1.4
   5-O--1-Carboxyvinyl-3-phosphoshikimate-c0 => Phosphate-c0 + Chorismate-c0  (cytosol)
   Genes: NZ_KI912532_1_109782_108700
   KEGG R01714; MetaNetX MNXR96709

6. 3-Dehydroquinate hydro-lyase (DHQTi), EC 4.2.1.10
   5-Dehydroquinate-c0 => H2O-c0 + 3-Dehydroshikimate-c0  (cytosol)
   Genes: NZ_KI912532_1_1176062_1176484
   KEGG R03084; MetaNetX MNXR97449